Primary bile acid biosynthesis in Microcystis aeruginosa
Subsystem of Microcystis_aeruginosa_NIES-843_net_KBase_model (jackmeersman/ComputationalBiologyResearch), a genome-scale metabolic model of Microcystis aeruginosa. It holds 4 reactions and 2 genes.
The model file names no subsystems; reactions are grouped by the subsystem or pathway that their identifiers have in BiGG, VMH, KEGG or MetaCyc, so a group may be only a fragment of its pathway.

1. chenodeoxycholoyltaurine amidohydrolase (rxn02796_c0), EC 3.5.1.24, 3.5.1.74
   H2O + Taurochenodeoxycholate <=> Taurine + Chenodiol  (cytosol_0)
   Genes: kb|g.1551.peg.4664 or kb|g.1551.peg.5636

2. Taurocholate amidohydrolase (rxn02015_c0), EC 3.5.1.24
   H2O + Taurocholate <=> Taurine + Cholate  (cytosol_0)
   Genes: kb|g.1551.peg.5636 or kb|g.1551.peg.4664

3. Glycocholate amidohydrolase (rxn04068_c0), EC 3.5.1.24
   H2O + Glycocholate <=> Glycine + Cholate  (cytosol_0)
   Genes: kb|g.1551.peg.5636 or kb|g.1551.peg.4664

4. Glycochenodeoxycholate amidohydrolase (rxn02795_c0), EC 3.5.1.24
   H2O + Glycochenodeoxycholate <=> Glycine + Chenodiol  (cytosol_0)
   Genes: kb|g.1551.peg.4664 or kb|g.1551.peg.5636

Genes: kb|g.1551.peg.4664, kb|g.1551.peg.5636